Degradation of aromatic compounds - Panthera pardus (leopard)
KEGG pathway ppad01220
Organism: Panthera pardus (leopard) (Eukaryotes > Animals > Mammals > Carnivora)
The steps and any description are KEGG's general ones. This genome's genes are matched to them by orthology.
Class: Pathway map

Microorganisms are known to be capable of degrading diverse chemical substances including man-made chemicals in the environment that are mostly aromatic compounds. This diagram illustrates combination patterns of reaction modules for biodegradation of aromatic compounds, consisting of three main types of ring dihydroxylation modules, followed by meta- or ortho-cleavage modules, together with an optional preprocessing module for converting methyl group to carboxyl group on the aromatic ring.

## Reactions
- epsilon-Caprolactone => 6-Hydroxyhexanoic acid. epsilon-Caprolactone + H2O <=> 6-Hydroxyhexanoic acid (R03751, EC 3.1.1.17). Catalysed by gluconolactonase: RGN (109248164).
- 6-Hydroxyhexanoic acid => Adipate semialdehyde. 6-Hydroxyhexanoic acid + NADP+ <=> Adipate semialdehyde + NADPH + H+ (R05231, EC 1.1.1.2). Catalysed by alcohol dehydrogenase (NADP+): AKR1A1 (109266967).
- 1-Hydroxymethylnaphthalene => 1-Naphthaldehyde. 1-Hydroxymethylnaphthalene + NAD+ <=> 1-Naphthaldehyde + NADH + H+ (R06917, EC 1.1.1.1). Catalysed by S-(hydroxymethyl)glutathione dehydrogenase / alcohol dehydrogenase: ADH5 (109247164).
- (2-Naphthyl)methanol => 2-Naphthaldehyde. (2-Naphthyl)methanol + NAD+ <=> 2-Naphthaldehyde + NADH + H+ (R06927, EC 1.1.1.1). Catalysed by S-(hydroxymethyl)glutathione dehydrogenase / alcohol dehydrogenase: ADH5.
